One subsystem of ftINIT_iMiceBrain (BaloniLab/iMiceBrain), a genome-scale metabolic model of Mus musculus: 26 reactions and 28 genes.

1. D-3-Amino-isobutanoate:pyruvate aminotransferase, mitochondrial, EC 2.6.1.40
   Pyruvate + D-3-Amino-Isobutanoate <-> 2-Methyl-3-Oxopropanoate + L-Alanine  (mitochondrion)
   Genes: Agxt2

2. (R)-3-Amino-2-methylpropanoate:2-oxoglutarate aminotransferase EC:2.6.1.22
   2-Oxoglutarate + D-3-Amino-Isobutanoate <-> 2-Methyl-3-Oxopropanoate + L-Glutamate  (mitochondrion)
   Genes: Abat

3. Dihydropyrimidinase (5,6-dihydrouracil), EC 3.5.2.2
   H2O + 5,6-Dihydrouracil -> H+ + N-Carbamoyl-Beta-Alaninate  (cytoplasm)
   Genes: Dpys or Dpysl3 or Dpysl2

4. B-ureidopropionase, EC 3.5.1.6
   H2O + 2 H+ + N-Carbamoyl-Beta-Alaninate -> Ammonium + CO2 + Beta-Alanine  (cytoplasm)
   Genes: Upb1

5. Dihydropyrimidinase (dihydrothymine), EC 3.5.2.2
   H2O + 5,6-Dihydrothymine -> H+ + 3-Ureidoisobutyrate  (cytoplasm)
   Genes: Dpys

6. Beta-ureidopropionase (D-3-amino-isobutanoate forming)
   H2O + 2 H+ + 3-Ureidoisobutyrate -> Ammonium + CO2 + D-3-Amino-Isobutanoate  (cytoplasm)
   Genes: Upb1

7. Dihydrouracil dehydrogenase (NADP), EC 1.3.1.2
   NADP+ + 5,6-Dihydrouracil <-> H+ + NADPH + Uracil  (cytoplasm)
   Genes: Dpyd

8. Pyrimidine-nucleoside phosphorylase (uracil), EC 2.4.2.2, 2.4.2.3
   Orthophosphate + Uridine <-> Uracil + Alpha-D-Ribose 1-Phosphate  (cytoplasm)
   Genes: Upp1 or Upp2

9. Dihydrothymin dehydrogenase (NADP), EC 1.3.1.2
   NADP+ + 5,6-Dihydrothymine <-> H+ + NADPH + Thymine  (cytoplasm)
   Genes: Dpyd

10. Thymidine phosphorylase, EC 2.4.2.2, 2.4.2.4
   Orthophosphate + Thymidine <-> 2-Deoxy-D-Ribose 1-Phosphate + Thymine  (cytoplasm)
   Genes: Tymp

11. 2-deoxy-D-ribose 1-phosphate phosphorylase
   H2O + 2-Deoxy-D-Ribose 1-Phosphate -> Orthophosphate + 2-Deoxy-D-Ribose  (cytoplasm)

12. 5'-nucleotidase (UMP), lysosome, EC 3.1.3.5
   H2O + Uridine-5'-Monophosphate -> Orthophosphate + Uridine  (lysosome)
   Genes: Acp2 or Acp3 or Acp6 or Acp5

13. 5'-nucleotidase (CMP), lysosome, EC 3.1.3.5, 3.1.3.91
   H2O + Cytidine 5'-Monophosphate -> Cytidine + Orthophosphate  (lysosome)
   Genes: Acp2 or Acp3 or Acp6 or Acp5

14. 5'-nucleotidase (dTMP), lysosomal, EC 3.1.3.35, 3.1.3.5, 3.1.3.89
   H2O + Deoxythymidine-5'-Phosphate -> Orthophosphate + Thymidine  (lysosome)
   Genes: Acp2 or Acp3 or Acp6 or Acp5

15. CTP diphosphohydrolase Pyrimidine metabolism EC:3.6.1.5, EC 3.6.1.15
   H2O + Cytidine-5'-Triphosphate <-> H+ + Orthophosphate + Cytidine-5'-DIphosphate  (extracellular)
   Genes: Entpd1 or Entpd3 or Entpd8

16. CDP diphosphohydrolase Pyrimidine metabolism EC:3.6.1.5, EC 3.6.1.6
   H2O + Cytidine-5'-DIphosphate <-> H+ + Orthophosphate + Cytidine 5'-Monophosphate  (extracellular)
   Genes: Entpd1 or Entpd3 or Entpd8

17. DTTP nucleotidohydrolase Pyrimidine metabolism EC:3.6.1.39, EC 3.6.1.5
   H2O + Deoxythymidine-5'-Triphosphate <-> H+ + Orthophosphate + Deoxythymidine-5'-Diphosphate  (extracellular)
   Genes: Entpd1 or Entpd3 or Entpd8

18. DTDP diphosphohydrolase Pyrimidine metabolism EC:3.6.1.5
   H2O + Deoxythymidine-5'-Diphosphate <-> H+ + Orthophosphate + Deoxythymidine-5'-Phosphate  (extracellular)
   Genes: Entpd1 or Entpd3 or Entpd8

19. 5'-nucleotidase (CMP), EC 3.1.3.5, 3.1.3.91
   H2O + Cytidine 5'-Monophosphate -> Orthophosphate + Cytidine  (cytoplasm)
   Genes: Nt5c3 or Nt5c2 or Nt5c1a or Nt5c or Nt5e or Nt5c1b

20. Cytidine deaminase, EC 3.5.4.5
   H2O + H+ + Cytidine -> Ammonium + Uridine  (cytoplasm)
   Genes: Cda or Aicda

21. 5'-nucleotidase (dTMP), EC 3.1.3.35, 3.1.3.5, 3.1.3.89
   H2O + Deoxythymidine-5'-Phosphate -> Orthophosphate + Thymidine  (cytoplasm)
   Genes: Nt5c or Nt5c2 or Nt5c1a or Nt5c3 or Nt5e or Nt5c1b

22. Cytosine deaminase, EC 3.5.4.1
   H2O + H+ + Cytosine -> Ammonium + Uracil  (cytoplasm)

23. Deoxycytidine deaminase, EC 3.5.4.5
   H2O + H+ + Deoxycytidine -> Ammonium + Deoxyuridine  (cytoplasm)
   Genes: Cda or Aicda

24. Deoxycytidine kinase, EC 2.7.1.145, 2.7.1.213, 2.7.1.74
   ATP + Deoxycytidine -> ADP + H+ + Deoxycytidylic Acid  (cytoplasm)
   Genes: Dck

25. 5'-nucleotidase (dCMP), EC 3.1.3.5, 3.1.3.89
   H2O + Deoxycytidylic Acid -> Orthophosphate + Deoxycytidine  (cytoplasm)
   Genes: Nt5c1b or Nt5c or Guca1a or Nt5c1a or Nt5c3 or Nt5e

26. DCMP deaminase, EC 3.5.4.12
   H2O + H+ + Deoxycytidylic Acid <-> Ammonium + Deoxyuridine-5'-Monophosphate  (cytoplasm)
   Genes: Dctd

Subsystem: Pyrimidine catabolism